R_gnavus (DriesClose/Validation-PaRMMoSaHN): linustatin bioactivation
Organism: an organism or community that the file does not name
15 reactions and 6 genes.

1. cellobiose glucohydrolase, EC 3.2.1.21
   H2O + CELB -> 2 beta-D-Glucose  (cytosol)
   Genes: BPNJPA_00535 or BPNJPA_02445 or BPNJPA_06055 or BPNJPA_09500 or BPNJPA_10710 or BPNJPA_12350

2. cellobiose glucohydrolase, EC 3.2.1.21
   H2O + CELB -> 2 D-Glucose  (cytosol)
   Genes: BPNJPA_00535 or BPNJPA_02445 or BPNJPA_06055 or BPNJPA_09500 or BPNJPA_10710 or BPNJPA_12350

3. beta-glucosidase (methyl-alpha-D-glucoside), EC 3.2.1.21
   H2O + alpha-Methyl-D-glucoside <-> D-Glucose + Methanol  (cytosol)
   Genes: BPNJPA_00535 or BPNJPA_02445 or BPNJPA_06055 or BPNJPA_09500 or BPNJPA_10710 or BPNJPA_12350

4. beta-glucosidase, EC 3.2.1.21
   H2O + beta-Methylglucoside <-> D-Glucose + Methanol  (cytosol)
   Genes: BPNJPA_00535 or BPNJPA_02445 or BPNJPA_06055 or BPNJPA_09500 or BPNJPA_10710 or BPNJPA_12350

5. beta-D-Glucosyl-2-coumarinate glucohydrolase, EC 3.2.1.21
   H2O + beta-D-Glucosyl-2-coumarinate -> D-Glucose + 2-Coumarinate  (cytosol)
   Genes: BPNJPA_00535 or BPNJPA_02445 or BPNJPA_06055 or BPNJPA_09500 or BPNJPA_10710 or BPNJPA_12350

6. D-Glucoside glucohydrolase, EC 3.2.1.21
   H2O + D-Glucoside -> D-Glucose + ROH  (cytosol)
   Genes: BPNJPA_00535 or BPNJPA_02445 or BPNJPA_06055 or BPNJPA_09500 or BPNJPA_10710 or BPNJPA_12350

7. Cyanoglycoside glucohydrolase, EC 3.2.1.21
   H2O + Cyanoglycoside -> D-Glucose + Cyanohydrin  (cytosol)
   Genes: BPNJPA_00535 or BPNJPA_02445 or BPNJPA_06055 or BPNJPA_09500 or BPNJPA_10710 or BPNJPA_12350

8. cellobiose glucohydrolase, EC 3.2.1.21
   H2O + beta-Cellobiose -> 2 beta-D-Glucose  (cytosol)
   Genes: BPNJPA_00535 or BPNJPA_02445 or BPNJPA_06055 or BPNJPA_09500 or BPNJPA_10710 or BPNJPA_12350

9. cellobiose glucohydrolase, EC 3.2.1.21
   H2O + alpha-Cellobiose -> 2 ALPHA-D-GLUCOSE  (cytosol)
   Genes: BPNJPA_00535 or BPNJPA_02445 or BPNJPA_06055 or BPNJPA_09500 or BPNJPA_10710 or BPNJPA_12350

10. Cyanoglycoside glucohydrolase, EC 3.2.1.21
   H2O + Cyanoglycoside -> beta-D-Glucose + Cyanohydrin  (cytosol)
   Genes: BPNJPA_00535 or BPNJPA_02445 or BPNJPA_06055 or BPNJPA_09500 or BPNJPA_10710 or BPNJPA_12350

11. Cyanoglycoside glucohydrolase, EC 3.2.1.21
   H2O + Cyanoglycoside -> Cyanohydrin + ALPHA-D-GLUCOSE  (cytosol)
   Genes: BPNJPA_00535 or BPNJPA_02445 or BPNJPA_06055 or BPNJPA_09500 or BPNJPA_10710 or BPNJPA_12350

12. beta-D-Glucosyl-2-coumarinate glucohydrolase, EC 3.2.1.21
   H2O + beta-D-Glucosyl-2-coumarinate -> beta-D-Glucose + 2-Coumarinate  (cytosol)
   Genes: BPNJPA_00535 or BPNJPA_02445 or BPNJPA_06055 or BPNJPA_09500 or BPNJPA_10710 or BPNJPA_12350

13. beta-D-Glucosyl-2-coumarinate glucohydrolase, EC 3.2.1.21
   H2O + beta-D-Glucosyl-2-coumarinate -> 2-Coumarinate + ALPHA-D-GLUCOSE  (cytosol)
   Genes: BPNJPA_00535 or BPNJPA_02445 or BPNJPA_06055 or BPNJPA_09500 or BPNJPA_10710 or BPNJPA_12350

14. 1,4-beta-D-Glucan glucohydrolase, EC 3.2.1.21
   H2O + Cellulose -> beta-D-Glucose  (cytosol)
   Genes: BPNJPA_00535 or BPNJPA_02445 or BPNJPA_06055 or BPNJPA_09500 or BPNJPA_10710 or BPNJPA_12350

15. Extracellular cellulose degradation, EC 3.2.1.21
   499 H2O + Cellulose-e0 -> 500 D-Glucose  (extracellular space)
   Genes: BPNJPA_00535 or BPNJPA_02445 or BPNJPA_06055 or BPNJPA_09500 or BPNJPA_10710 or BPNJPA_12350